. (ModelSEED/MicrobiomeNotebooks): Methane metabolism
Organism: Phocaeicola plebeius DSM 17135
10 reactions and 6 genes.
The model file names no subsystems; reactions are grouped by the subsystem or pathway that their identifiers have in BiGG, VMH, KEGG or MetaCyc, so a group may be only a fragment of its pathway.

reaction | equation | compartment | EC | gene rule | PMID
S-(hydroxymethyl)glutathione synthase | GSH + Formaldehyde <-> S-(Hydroxymethyl)glutathione | cytosol | 4.4.1.22 | - | -
7-mercaptoheptanoylthreonine synthase | ATP + L-Threonine + 7-mercaptoheptanoic acid -> ADP + Phosphate + H+ + 7-mercaptoheptanoylthreonine | cytosol | - | - | -
coenzyme b synthatse | 7-mercaptoheptanoylthreonine + ATP -> ADP + HTP | cytosol | 2.7.1.- | - | -
(2S)-lactyl-2-diphospho-5'-guanosine:7,8-didemethyl-8-hydroxy-5-deazariboflavin lactylphosphotransferase | 7,8-didemethyl-8-hydroxy-5-deazariboflavin + lactyl-(2)-diphospho-(5')-guanosine -> H+ + GMP + 10-[(2S,3S,4R)-5-{[(1S)-1-carboxylatoethyl phosphonato]oxy}-2,3,4-trihydroxypentyl]-8-hydroxy- 2,4-dioxo-2H,3H,4H,10H-pyrimido[4,5-b]quinolin-3-ide | cytosol | 2.7.8.28 | - | -
L-glutamate:coenzyme F420-0 ligase (GDP-forming) | 10-[(2S,3S,4R)-5-{[(1S)-1-carboxylatoethyl phosphonato]oxy}-2,3,4-trihydroxypentyl]-8-hydroxy- 2,4-dioxo-2H,3H,4H,10H-pyrimido[4,5-b]quinolin-3-ide + L-Glutamate + GTP -> Coenzyme F420-1 + Phosphate + GDP + H+ | cytosol | 6.3.2.31 | - | -
L-glutamate:coenzyme F420-1 ligase (GDP-forming) | L-Glutamate + GTP + Coenzyme F420-1 -> Phosphate + GDP + H+ + Coenzyme F420 | cytosol | 6.3.2.34 | - | -
L-glutamate:coenzyme gamma-F420-2 (ADP-forming) | Coenzyme F420 + ATP + L-Glutamate -> ADP + Phosphate + H+ + 5-O-({[(2S)-1-{[(1S)-1-carboxylato-4-{[(1S)-1-carboxylato-4-{[(1S)-1,3-dicarboxylatopropyl]amino}-4-oxobutyl]amino}-4-oxobutyl]amino}-1-oxopropan-2-yl]oxy}phosphinato)-1-deoxy-1-(8-hydroxy-2,4-dioxo-2H-pyrimido[4,5-b]quinolin-3-id-10(4H)-yl)-D-ribitol | cytosol | 6.3.2.32 | - | -
ATP:D-fructose-6-phosphate 1-phosphotransferase | ATP + D-fructose-6-phosphate -> ADP + H+ + D-fructose-1,6-bisphosphate | cytosol | 2.7.1.11 | CDLIDF_04430 or CDLIDF_08245 or CDLIDF_10960 | -
D-Fructose-1,6-bisphosphate 1-phosphohydrolase | H2O + D-fructose-1,6-bisphosphate -> Phosphate + D-fructose-6-phosphate | cytosol | 3.1.3.11 | CDLIDF_09475 | -
D-fructose-1,6-bisphosphate D-glyceraldehyde-3-phosphate-lyase (glycerone-phosphate-forming) | D-fructose-1,6-bisphosphate <-> Glycerone-phosphate + Glyceraldehyde3-phosphate | cytosol | 4.1.2.13 | CDLIDF_03100 or CDLIDF_10940 | -